One subsystem of Path2Models BMID000000141209, a genome-scale metabolic model of Streptococcus gallolyticus (strain ATCC BAA-2069): 21 reactions and 27 genes.
The model assigns no subsystems; reactions are grouped by the KEGG pathway of their KEGG reaction, so a group may be only a fragment of its pathway. Arrows are two-way because the pipeline did not curate directions.

1. ATP:L-aspartate 4-phosphotransferase, EC 2.7.2.4
   ATP + L-aspartate(1-) ⇌ 4-phosphonato-L-aspartic acid(2-) + ADP  (intracellular)
   Genes: SGGBAA2069_c03190

2. L-Aspartate-4-semialdehyde:NADP+ oxidoreductase (phosphorylating), EC 1.2.1.11
   H(+) + 4-phosphonato-L-aspartic acid(2-) + NADPH ⇌ L-aspartate 4-semialdehyde + NADP(+) + phosphate  (intracellular)
   Genes: SGGBAA2069_c11000

3. L-Homoserine:NAD+ oxidoreductase, EC 1.1.1.3
   H(+) + NADH(2-) + L-aspartate 4-semialdehyde ⇌ L-homoserine zwitterion + NAD(+)  (intracellular)
   Genes: SGGBAA2069_c12320

4. ATP:L-homoserine O-phosphotransferase, EC 2.7.1.39
   H(+) + O-phosphonato-L-homoserine(2-) + ADP ⇌ ATP + L-homoserine zwitterion  (intracellular)
   Genes: SGGBAA2069_c12310

5. L-homoserine:NADP+ oxidoreductase, EC 1.1.1.3
   H(+) + L-aspartate 4-semialdehyde + NADPH ⇌ L-homoserine zwitterion + NADP(+)  (intracellular)
   Genes: SGGBAA2069_c12320

6. 3-Phospho-D-glycerate:NAD+ 2-oxidoreductase, EC 1.1.1.95
   H(+) + NADH(2-) + 3-phospho-hydroxypyruvate ⇌ 3-phospho-D-glycerate + NAD(+)  (intracellular)
   Genes: SGGBAA2069_c08230 or SGGBAA2069_c17030

7. 2-Phospho-D-glycerate 2,3-phosphomutase, EC 5.4.2.1, 5.4.2.4
   3-phospho-D-glycerate ⇌ 2-phospho-D-glycerate  (intracellular)
   Genes: SGGBAA2069_c02700 or SGGBAA2069_c05870 or SGGBAA2069_c09800 or SGGBAA2069_c09810 or SGGBAA2069_c09820 or SGGBAA2069_c15450

8. ATP:(R)-glycerate 3-phosphotransferase, EC 2.7.1.31
   H(+) + 3-phospho-D-glycerate + ADP ⇌ D-glycerate + ATP  (intracellular)
   Genes: SGGBAA2069_c14830

9. dihydrolipoylprotein:NAD+ oxidoreductase, EC 1.8.1.4
   H(+) + NADH(2-) + lipoylprotein ⇌ dihydrolipoylprotein + NAD(+)  (intracellular)
   Genes: SGGBAA2069_c08490

10. S-aminomethyldihydrolipoylprotein:(6S)-tetrahydrofolate aminomethyltransferase (ammonia-forming), EC 2.1.2.10
   NH4(+) + dihydrolipoylprotein + (6R)-5,10-methylenetetrahydrofolate ⇌ (6S)-5,6,7,8-tetrahydrofolate + S(8)-aminomethyldihydrolipoylprotein  (intracellular)
   Genes: SGGBAA2069_c10150

11. 5,10-Methylenetetrahydrofolate:glycine hydroxymethyltransferase, EC 2.1.2.1
   (6R)-5,10-methylenetetrahydrofolate + H2O + glycine ⇌ L-serine + (6S)-5,6,7,8-tetrahydrofolate  (intracellular)
   Genes: SGGBAA2069_c10150

12. O-phospho-L-serine phosphohydrolase, EC 3.1.3.2, 3.1.3.26, 3.1.3.3, 3.1.3.8
   H2O + O-phospho-L-serine ⇌ L-serine + phosphate  (intracellular)
   Genes: SGGBAA2069_c14920

13. L-serine ammonia-lyase, EC 4.2.1.13, 4.3.1.15, 4.3.1.17, 4.3.1.19
   NH4(+) + pyruvate ⇌ L-serine  (intracellular)
   Genes: SGGBAA2069_c22860 or SGGBAA2069_c22870 or SGGBAA2069_c02960

14. L-serine hydro-lyase [adding 1-C-(indol-3-yl)glycerol 3-phosphate; L-tryptophan and glyceraldehyde-3-phosphate-forming], EC 4.2.1.20
   H2O + D-glyceraldehyde 3-phosphate + L-tryptophan zwitterion ⇌ L-serine + (1S,2R)-1-C-(indol-3-yl)glycerol 3-phosphate(2-)  (intracellular)
   Genes: SGGBAA2069_c05230 or SGGBAA2069_c05240

15. L-Serine:glyoxylate aminotransferase, EC 2.6.1.45
   L-serine + glyoxylate ⇌ glycine + 3-hydroxypyruvate  (intracellular)
   Genes: SGGBAA2069_c10150

16. L-Allothreonine acetaldehyde-lyase, EC 4.1.2.48, 4.1.2.49, 4.1.2.5
   glycine + acetaldehyde ⇌ L-allothreonine zwitterion  (intracellular)
   Genes: SGGBAA2069_c19260

17. L-threonine acetaldehyde-lyase (glycine-forming), EC 4.1.2.48, 4.1.2.5
   glycine + acetaldehyde ⇌ L-threonine zwitterion  (intracellular)
   Genes: SGGBAA2069_c19260

18. L-threonine ammonia-lyase (2-oxobutanoate-forming), EC 4.3.1.19
   NH4(+) + 2-oxobutanoate ⇌ L-threonine zwitterion  (intracellular)
   Genes: SGGBAA2069_c02960

19. O-phospho-L-homoserine phosphate-lyase (adding water;L-threonine-forming), EC 4.2.3.1, 4.2.99.2
   O-phosphonato-L-homoserine(2-) + H2O ⇌ L-threonine zwitterion + phosphate  (intracellular)
   Genes: SGGBAA2069_c00430

20. 3-Phosphoserine:2-oxoglutarate aminotransferase, EC 2.6.1.52
   2-oxoglutarate + O-phospho-L-serine ⇌ 3-phospho-hydroxypyruvate + L-glutamate  (intracellular)
   Genes: SGGBAA2069_c17050

21. Trimethylaminoacetate:L-homosysteine S-methyltransferase, EC 2.1.1.5
   homocysteine zwitterion + betaine ⇌ N,N-dimethylglycine zwitterion + L-methionine zwitterion  (intracellular)
   Genes: SGGBAA2069_c12430 or SGGBAA2069_c13040 or SGGBAA2069_c13050

Subsystem: Glycine, serine and threonine metabolism